One subsystem of reduced_model_S16 (LewisLabUCSD/iCHO3K), a genome-scale metabolic model of an organism or community that the file does not name: 22 reactions and 26 genes.

1. 3-sulfino-alanine transaminase (irreversible), EC 2.6.1.1
   2-oxoglutarate + 3-sulfino-l-alanine => l-glutamate(1-) + 3-sulfinopyruvate  (cytosol)
   Genes: Got1

2. 3-sulfinopyruvate hydrolase (spotaneous reaction), EC 3.13.1
   h2o + 3-sulfinopyruvate => H+ + pyruvate + sulfite  (cytosol)

3. sulfite oxidase, EC 1.8.2.1
   h2o [cytosol] + sulfite [cytosol] + 2 ferricytochrome c [mitochondrion] => 2 H+ [cytosol] + 2 ferrocytochrome c [mitochondrion] + sulfate [cytosol]
   Genes: Suox

4. cysteine transaminase, EC 2.6.1.1, 2.6.1.3
   2-oxoglutarate + l-cysteine <=> l-glutamate(1-) + mercaptopyruvate  (cytosol)
   Genes: Got1

5. L-Cysteate:2-oxoglutarate aminotransferase, EC 2.6.1.1
   2-oxoglutarate + l-cysteate <=> l-glutamate(1-) + 3-sulfopyruvate  (cytosol)
   Genes: Got1

6. L-sulfolactate dehydrogenase (NAD+), EC 1.1.1.310
   NAD+ + (s)-3-sulfonatolactate(2-) <=> H+ + NADH + 3-sulfopyruvate  (cytosol)
   Genes: Mdh1 or Mdh1b

7. 3-mercaptopyruvate sulfurtransferase, EC 2.8.1.2
   mercaptopyruvate + hydrogen cyanide => H+ + pyruvate + thiocyanate  (cytosol)
   Genes: Mpst

8. 3-sulfino-alanine transaminase (irreversible), mitochondrial, EC 2.6.1.1
   2-oxoglutarate + 3-sulfino-l-alanine => l-glutamate(1-) + 3-sulfinopyruvate  (mitochondrion)
   Genes: Got2

9. 3-sulfinopyruvate hydrolase (spotaneous reaction), mitochondrial, EC 3.13.1
   h2o + 3-sulfinopyruvate => pyruvate + H+ + sulfite  (mitochondrion)

10. 3-Mercaptopyruvate:Cyanide Sulfurtransferase
   sulfite + 3-mercaptopyruvate => pyruvate + thiosulfate  (mitochondrion)
   Genes: Mpst or Tst

11. Sulfite:oxygen oxidoreductase Sulfur metabolism EC:1.8.3.1
   h2o + o2 + sulfite => hydrogen peroxide + sulfate  (mitochondrion)
   Genes: Suox

12. cysteine transaminase (mitochondrial), EC 2.6.1.1, 2.6.1.3
   2-oxoglutarate + l-cysteine <=> l-glutamate(1-) + 3-mercaptopyruvate  (mitochondrion)
   Genes: Got2

13. DNA (cytosine-5-)-methyltransferase, nucleus, EC 2.1.1.37
   s-adenosyl-l-methionine + DNA => s-adenosyl-l-homocysteine + dna 5-methylcytosine + H+  (nucleus)
   Genes: Dnmt1 or Trdmt1 or LOC100751727 or Dnmt3a

14. GAUGE-R07364
   o2 + 1,2-dihydroxy-5-(methylthio)pent-1-en-3-one <=> formate + 4-methylthio-2-oxobutanoate  (cytosol)
   Genes: LOC100754671 or Adi1

15. L-sulfolactate transport (cytosol to extracellular)
   (s)-3-sulfonatolactate(2-) [cytosol] => (s)-3-sulfonatolactate(2-) [extracellular space]

16. cystathionine beta-synthase
   H+ + l-serine + hydrosulfide => h2o + l-cysteine  (cytosol)
   Genes: Cbs

17. NADPH:CoA-glutathione oxidoreductase EC:1.8.1.9, EC 1.8.1.10
   NADP+ + 2 l-cysteine <=> H+ + NADPH + l-cystine  (cytosol)
   Genes: Txnrd1 or Txnrd2

18. Putrescine:oxygen oxidoreductase (deaminating), EC 1.4.3.10, 1.4.3.22, 1.4.3.6
   putrescine + o2 + h2o => hydrogen peroxide + ammonium + 4-aminobutanal  (extracellular space)
   Genes: LOC100771382 or LOC100763954

19. adenosylhomocysteinase
   h2o + s-adenosyl-l-homocysteine <=> l-homocysteine + adenosine  (cytosol)
   Genes: Ahcy or Ahcyl1 or Ahcyl2

20. methionine synthase, EC 2.1.1.13
   l-homocysteine + 5-methyltetrahydrofolate => H+ + l-methionine + 5,6,7,8-tetrahydrofolate  (cytosol)
   Genes: Mtr

21. methionine adenosyltransferase, EC 2.5.1.6
   atp c10h12n5o13p3 + h2o + l-methionine => diphosphate + s-adenosyl-l-methionine + phosphate  (cytosol)
   Genes: Mat1a or (Mat2b and Mat2a)

22. S-Adenosyl-L-Methionine:DNA (Cytosine-5-)-Methyltransferase
   s-adenosyl-l-methionine + DNA => H+ + s-adenosyl-l-homocysteine + dna 5-methylcytosine  (cytosol)
   Genes: LOC100751727 or Dnmt3a or Dnmt1 or Dnmt3l

Subsystem: METHIONINE AND CYSTEINE METABOLISM